Glycerolipid metabolism in Saccharomyces cerevisiae S288C (part 2 of 6)
Subsystem of GECKO model of The Consensus Genome-Scale Metabolic Model of Yeast (SchubertP/DeleteriousGenes), a genome-scale metabolic model of Saccharomyces cerevisiae S288C. It holds 677 reactions and 29 genes.

- diglyceride (1-16:1, 2-16:1) + phosphatidylethanolamine (1-16:1, 2-16:1) + 0.718602 Phospholipid:diacylglycerol acyltransferase => triglyceride (1-16:1, 2-16:1, 3-16:1) + 1-acylglycerophosphoethanolamine (16:1) in the endoplasmic reticulum membrane. PE (1-16:1, 2-16:1) diacylglycerol (1-16:1, 2-16:1) acyltransferase, ER membrane (EC 2.3.1.158), encoded by LRO1. PMID 22345606.
- triglyceride (1-16:1, 2-16:1, 3-16:1) + 1-acylglycerophosphoethanolamine (16:1) + 0.718602 Phospholipid:diacylglycerol acyltransferase => diglyceride (1-16:1, 2-16:1) + phosphatidylethanolamine (1-16:1, 2-16:1) in the endoplasmic reticulum membrane. PE (1-16:1, 2-16:1) diacylglycerol (1-16:1, 2-16:1) acyltransferase, ER membrane (rev) (EC 2.3.1.158), encoded by LRO1. PMID 22345606.
- diglyceride (1-16:1, 2-16:1) + phosphatidylethanolamine (1-18:0, 2-16:1) + 0.718602 Phospholipid:diacylglycerol acyltransferase => triglyceride (1-16:1, 2-16:1, 3-16:1) + 1-acylglycerophosphoethanolamine (18:0) in the endoplasmic reticulum membrane. PE (1-18:0, 2-16:1) diacylglycerol (1-16:1, 2-16:1) acyltransferase, ER membrane (EC 2.3.1.158), encoded by LRO1. PMID 22345606.
- triglyceride (1-16:1, 2-16:1, 3-16:1) + 1-acylglycerophosphoethanolamine (18:0) + 0.718602 Phospholipid:diacylglycerol acyltransferase => diglyceride (1-16:1, 2-16:1) + phosphatidylethanolamine (1-18:0, 2-16:1) in the endoplasmic reticulum membrane. PE (1-18:0, 2-16:1) diacylglycerol (1-16:1, 2-16:1) acyltransferase, ER membrane (rev) (EC 2.3.1.158), encoded by LRO1. PMID 22345606.
- diglyceride (1-16:1, 2-16:1) + phosphatidylethanolamine (1-18:1, 2-16:1) + 0.718602 Phospholipid:diacylglycerol acyltransferase => triglyceride (1-16:1, 2-16:1, 3-16:1) + 1-acylglycerophosphoethanolamine (18:1) in the endoplasmic reticulum membrane. PE (1-18:1, 2-16:1) diacylglycerol (1-16:1, 2-16:1) acyltransferase, ER membrane (EC 2.3.1.158), encoded by LRO1. PMID 22345606.
- triglyceride (1-16:1, 2-16:1, 3-16:1) + 1-acylglycerophosphoethanolamine (18:1) + 0.718602 Phospholipid:diacylglycerol acyltransferase => diglyceride (1-16:1, 2-16:1) + phosphatidylethanolamine (1-18:1, 2-16:1) in the endoplasmic reticulum membrane. PE (1-18:1, 2-16:1) diacylglycerol (1-16:1, 2-16:1) acyltransferase, ER membrane (rev) (EC 2.3.1.158), encoded by LRO1. PMID 22345606.
- diglyceride (1-16:1, 2-16:1) + phosphatidylethanolamine (1-16:0, 2-18:1) + 0.718602 Phospholipid:diacylglycerol acyltransferase => triglyceride (1-16:1, 2-16:1, 3-18:1) + 1-acylglycerophosphoethanolamine (16:0) in the endoplasmic reticulum membrane. PE (1-16:0, 2-18:1) diacylglycerol (1-16:1, 2-16:1) acyltransferase, ER membrane (EC 2.3.1.158), encoded by LRO1. PMID 22345606.
- triglyceride (1-16:1, 2-16:1, 3-18:1) + 1-acylglycerophosphoethanolamine (16:0) + 0.718602 Phospholipid:diacylglycerol acyltransferase => diglyceride (1-16:1, 2-16:1) + phosphatidylethanolamine (1-16:0, 2-18:1) in the endoplasmic reticulum membrane. PE (1-16:0, 2-18:1) diacylglycerol (1-16:1, 2-16:1) acyltransferase, ER membrane (rev) (EC 2.3.1.158), encoded by LRO1. PMID 22345606.
- diglyceride (1-16:1, 2-16:1) + phosphatidylethanolamine (1-16:1, 2-18:1) + 0.718602 Phospholipid:diacylglycerol acyltransferase => triglyceride (1-16:1, 2-16:1, 3-18:1) + 1-acylglycerophosphoethanolamine (16:1) in the endoplasmic reticulum membrane. PE (1-16:1, 2-18:1) diacylglycerol (1-16:1, 2-16:1) acyltransferase, ER membrane (EC 2.3.1.158), encoded by LRO1. PMID 22345606.
- triglyceride (1-16:1, 2-16:1, 3-18:1) + 1-acylglycerophosphoethanolamine (16:1) + 0.718602 Phospholipid:diacylglycerol acyltransferase => diglyceride (1-16:1, 2-16:1) + phosphatidylethanolamine (1-16:1, 2-18:1) in the endoplasmic reticulum membrane. PE (1-16:1, 2-18:1) diacylglycerol (1-16:1, 2-16:1) acyltransferase, ER membrane (rev) (EC 2.3.1.158), encoded by LRO1. PMID 22345606.
- diglyceride (1-16:1, 2-16:1) + phosphatidylethanolamine (1-18:0, 2-18:1) + 0.718602 Phospholipid:diacylglycerol acyltransferase => triglyceride (1-16:1, 2-16:1, 3-18:1) + 1-acylglycerophosphoethanolamine (18:0) in the endoplasmic reticulum membrane. PE (1-18:0, 2-18:1) diacylglycerol (1-16:1, 2-16:1) acyltransferase, ER membrane (EC 2.3.1.158), encoded by LRO1. PMID 22345606.
- triglyceride (1-16:1, 2-16:1, 3-18:1) + 1-acylglycerophosphoethanolamine (18:0) + 0.718602 Phospholipid:diacylglycerol acyltransferase => diglyceride (1-16:1, 2-16:1) + phosphatidylethanolamine (1-18:0, 2-18:1) in the endoplasmic reticulum membrane. PE (1-18:0, 2-18:1) diacylglycerol (1-16:1, 2-16:1) acyltransferase, ER membrane (rev) (EC 2.3.1.158), encoded by LRO1. PMID 22345606.
- diglyceride (1-16:1, 2-16:1) + phosphatidylethanolamine (1-18:1, 2-18:1) + 0.718602 Phospholipid:diacylglycerol acyltransferase => triglyceride (1-16:1, 2-16:1, 3-18:1) + 1-acylglycerophosphoethanolamine (18:1) in the endoplasmic reticulum membrane. PE (1-18:1, 2-18:1) diacylglycerol (1-16:1, 2-16:1) acyltransferase, ER membrane (EC 2.3.1.158), encoded by LRO1. PMID 22345606.
- triglyceride (1-16:1, 2-16:1, 3-18:1) + 1-acylglycerophosphoethanolamine (18:1) + 0.718602 Phospholipid:diacylglycerol acyltransferase => diglyceride (1-16:1, 2-16:1) + phosphatidylethanolamine (1-18:1, 2-18:1) in the endoplasmic reticulum membrane. PE (1-18:1, 2-18:1) diacylglycerol (1-16:1, 2-16:1) acyltransferase, ER membrane (rev) (EC 2.3.1.158), encoded by LRO1. PMID 22345606.
- diglyceride (1-16:1, 2-16:1) + phosphatidylcholine (1-16:0, 2-16:1) + 0.718602 Phospholipid:diacylglycerol acyltransferase => triglyceride (1-16:1, 2-16:1, 3-16:1) + 1-acylglycerophosphocholine (16:0) in the endoplasmic reticulum membrane. PC (1-16:0, 2-16:1) diacylglycerol (1-16:1, 2-16:1) acyltransferase, ER membrane (EC 2.3.1.158), encoded by LRO1. PMID 22345606.
- triglyceride (1-16:1, 2-16:1, 3-16:1) + 1-acylglycerophosphocholine (16:0) + 0.718602 Phospholipid:diacylglycerol acyltransferase => diglyceride (1-16:1, 2-16:1) + phosphatidylcholine (1-16:0, 2-16:1) in the endoplasmic reticulum membrane. PC (1-16:0, 2-16:1) diacylglycerol (1-16:1, 2-16:1) acyltransferase, ER membrane (rev) (EC 2.3.1.158), encoded by LRO1. PMID 22345606.
- diglyceride (1-16:1, 2-16:1) + phosphatidylcholine (1-16:1, 2-16:1) + 0.718602 Phospholipid:diacylglycerol acyltransferase => triglyceride (1-16:1, 2-16:1, 3-16:1) + 1-acylglycerophosphocholine (16:1) in the endoplasmic reticulum membrane. PC (1-16:1, 2-16:1) diacylglycerol (1-16:1, 2-16:1) acyltransferase, ER membrane (EC 2.3.1.158), encoded by LRO1. PMID 22345606.
- triglyceride (1-16:1, 2-16:1, 3-16:1) + 1-acylglycerophosphocholine (16:1) + 0.718602 Phospholipid:diacylglycerol acyltransferase => diglyceride (1-16:1, 2-16:1) + phosphatidylcholine (1-16:1, 2-16:1) in the endoplasmic reticulum membrane. PC (1-16:1, 2-16:1) diacylglycerol (1-16:1, 2-16:1) acyltransferase, ER membrane (rev) (EC 2.3.1.158), encoded by LRO1. PMID 22345606.
- diglyceride (1-16:1, 2-16:1) + phosphatidylcholine (1-18:0, 2-16:1) + 0.718602 Phospholipid:diacylglycerol acyltransferase => triglyceride (1-16:1, 2-16:1, 3-16:1) + 1-acylglycerophosphocholine (18:0) in the endoplasmic reticulum membrane. PC (1-18:0, 2-16:1) diacylglycerol (1-16:1, 2-16:1) acyltransferase, ER membrane (EC 2.3.1.158), encoded by LRO1. PMID 22345606.
- triglyceride (1-16:1, 2-16:1, 3-16:1) + 1-acylglycerophosphocholine (18:0) + 0.718602 Phospholipid:diacylglycerol acyltransferase => diglyceride (1-16:1, 2-16:1) + phosphatidylcholine (1-18:0, 2-16:1) in the endoplasmic reticulum membrane. PC (1-18:0, 2-16:1) diacylglycerol (1-16:1, 2-16:1) acyltransferase, ER membrane (rev) (EC 2.3.1.158), encoded by LRO1. PMID 22345606.
- diglyceride (1-16:1, 2-16:1) + phosphatidylcholine (1-18:1, 2-16:1) + 0.718602 Phospholipid:diacylglycerol acyltransferase => triglyceride (1-16:1, 2-16:1, 3-16:1) + 1-acylglycerophosphocholine (18:1) in the endoplasmic reticulum membrane. PC (1-18:1, 2-16:1) diacylglycerol (1-16:1, 2-16:1) acyltransferase, ER membrane (EC 2.3.1.158), encoded by LRO1. PMID 22345606.
- triglyceride (1-16:1, 2-16:1, 3-18:1) + 1-acylglycerophosphocholine (18:1) + 0.718602 Phospholipid:diacylglycerol acyltransferase => diglyceride (1-16:1, 2-16:1) + phosphatidylcholine (1-18:1, 2-18:1) in the endoplasmic reticulum membrane. PC (1-18:1, 2-18:1) diacylglycerol (1-16:1, 2-16:1) acyltransferase, ER membrane (rev) (EC 2.3.1.158), encoded by LRO1. PMID 22345606.
- diglyceride (1-16:1, 2-16:1) + phosphatidylcholine (1-16:0, 2-18:1) + 0.718602 Phospholipid:diacylglycerol acyltransferase => triglyceride (1-16:1, 2-16:1, 3-18:1) + 1-acylglycerophosphocholine (16:0) in the endoplasmic reticulum membrane. PC (1-16:0, 2-18:1) diacylglycerol (1-16:1, 2-16:1) acyltransferase, ER membrane (EC 2.3.1.158), encoded by LRO1. PMID 22345606.
- triglyceride (1-16:1, 2-16:1, 3-18:1) + 1-acylglycerophosphocholine (16:0) + 0.718602 Phospholipid:diacylglycerol acyltransferase => diglyceride (1-16:1, 2-16:1) + phosphatidylcholine (1-16:0, 2-18:1) in the endoplasmic reticulum membrane. PC (1-16:0, 2-18:1) diacylglycerol (1-16:1, 2-16:1) acyltransferase, ER membrane (rev) (EC 2.3.1.158), encoded by LRO1. PMID 22345606.
- diglyceride (1-16:1, 2-16:1) + phosphatidylcholine (1-16:1, 2-18:1) + 0.718602 Phospholipid:diacylglycerol acyltransferase => triglyceride (1-16:1, 2-16:1, 3-18:1) + 1-acylglycerophosphocholine (16:1) in the endoplasmic reticulum membrane. PC (1-16:1, 2-18:1) diacylglycerol (1-16:1, 2-16:1) acyltransferase, ER membrane (EC 2.3.1.158), encoded by LRO1. PMID 22345606.
- triglyceride (1-16:1, 2-16:1, 3-18:1) + 1-acylglycerophosphocholine (16:1) + 0.718602 Phospholipid:diacylglycerol acyltransferase => diglyceride (1-16:1, 2-16:1) + phosphatidylcholine (1-16:1, 2-18:1) in the endoplasmic reticulum membrane. PC (1-16:1, 2-18:1) diacylglycerol (1-16:1, 2-16:1) acyltransferase, ER membrane (rev) (EC 2.3.1.158), encoded by LRO1. PMID 22345606.
- diglyceride (1-16:1, 2-16:1) + phosphatidylcholine (1-18:0, 2-18:1) + 0.718602 Phospholipid:diacylglycerol acyltransferase => triglyceride (1-16:1, 2-16:1, 3-18:1) + 1-acylglycerophosphocholine (18:0) in the endoplasmic reticulum membrane. PC (1-18:0, 2-18:1) diacylglycerol (1-16:1, 2-16:1) acyltransferase, ER membrane (EC 2.3.1.158), encoded by LRO1. PMID 22345606.
- triglyceride (1-16:1, 2-16:1, 3-18:1) + 1-acylglycerophosphocholine (18:0) + 0.718602 Phospholipid:diacylglycerol acyltransferase => diglyceride (1-16:1, 2-16:1) + phosphatidylcholine (1-18:0, 2-18:1) in the endoplasmic reticulum membrane. PC (1-18:0, 2-18:1) diacylglycerol (1-16:1, 2-16:1) acyltransferase, ER membrane (rev) (EC 2.3.1.158), encoded by LRO1. PMID 22345606.
- palmitoyl-CoA + diglyceride (1-16:1, 2-16:1) + 7.77142 Sterol O-acyltransferase 1 => CoA + triglyceride (1-16:1, 2-16:1, 3-16:0) in the endoplasmic reticulum membrane. diacylglycerol acyltransferase (1-16:1, 2-16:1, 3-16:0), ER membrane (iso1) (EC 2.3.1.20, 2.3.1.22, 2.3.1.26), encoded by ARE1. PMID 22345606.
- palmitoyl-CoA + diglyceride (1-16:1, 2-16:1) + 2.88156 Sterol O-acyltransferase 2 => CoA + triglyceride (1-16:1, 2-16:1, 3-16:0) in the endoplasmic reticulum membrane. diacylglycerol acyltransferase (1-16:1, 2-16:1, 3-16:0), ER membrane (iso2) (EC 2.3.1.20, 2.3.1.22, 2.3.1.26), encoded by ARE2. PMID 22345606.
- palmitoyl-CoA + diglyceride (1-16:1, 2-16:1) + 0.931444 Diacylglycerol O-acyltransferase 1 => CoA + triglyceride (1-16:1, 2-16:1, 3-16:0) in the endoplasmic reticulum membrane. diacylglycerol acyltransferase (1-16:1, 2-16:1, 3-16:0), ER membrane (iso3) (EC 2.3.1.20, 2.3.1.22, 2.3.1.26), encoded by DGA1. PMID 22345606.
- palmitoleoyl-CoA(4-) + diglyceride (1-16:1, 2-16:1) + 7.77142 Sterol O-acyltransferase 1 => CoA + triglyceride (1-16:1, 2-16:1, 3-16:1) in the endoplasmic reticulum membrane. diacylglycerol acyltransferase (1-16:1, 2-16:1, 3-16:1), ER membrane (iso1) (EC 2.3.1.20, 2.3.1.22, 2.3.1.26), encoded by ARE1. PMID 22345606.
- palmitoleoyl-CoA(4-) + diglyceride (1-16:1, 2-16:1) + 2.88156 Sterol O-acyltransferase 2 => CoA + triglyceride (1-16:1, 2-16:1, 3-16:1) in the endoplasmic reticulum membrane. diacylglycerol acyltransferase (1-16:1, 2-16:1, 3-16:1), ER membrane (iso2) (EC 2.3.1.20, 2.3.1.22, 2.3.1.26), encoded by ARE2. PMID 22345606.
- palmitoleoyl-CoA(4-) + diglyceride (1-16:1, 2-16:1) + 0.931444 Diacylglycerol O-acyltransferase 1 => CoA + triglyceride (1-16:1, 2-16:1, 3-16:1) in the endoplasmic reticulum membrane. diacylglycerol acyltransferase (1-16:1, 2-16:1, 3-16:1), ER membrane (iso3) (EC 2.3.1.20, 2.3.1.22, 2.3.1.26), encoded by DGA1. PMID 22345606.
- stearoyl-CoA + diglyceride (1-16:1, 2-16:1) + 7.77142 Sterol O-acyltransferase 1 => CoA + triglyceride (1-16:1, 2-16:1, 3-18:0) in the endoplasmic reticulum membrane. diacylglycerol acyltransferase (1-16:1, 2-16:1, 3-18:0), ER membrane (iso1) (EC 2.3.1.20, 2.3.1.22, 2.3.1.26), encoded by ARE1. PMID 22345606.
- stearoyl-CoA + diglyceride (1-16:1, 2-16:1) + 2.88156 Sterol O-acyltransferase 2 => CoA + triglyceride (1-16:1, 2-16:1, 3-18:0) in the endoplasmic reticulum membrane. diacylglycerol acyltransferase (1-16:1, 2-16:1, 3-18:0), ER membrane (iso2) (EC 2.3.1.20, 2.3.1.22, 2.3.1.26), encoded by ARE2. PMID 22345606.
- stearoyl-CoA + diglyceride (1-16:1, 2-16:1) + 0.931444 Diacylglycerol O-acyltransferase 1 => CoA + triglyceride (1-16:1, 2-16:1, 3-18:0) in the endoplasmic reticulum membrane. diacylglycerol acyltransferase (1-16:1, 2-16:1, 3-18:0), ER membrane (iso3) (EC 2.3.1.20, 2.3.1.22, 2.3.1.26), encoded by DGA1. PMID 22345606.
- oleoyl-CoA + diglyceride (1-16:1, 2-16:1) + 7.77142 Sterol O-acyltransferase 1 => CoA + triglyceride (1-16:1, 2-16:1, 3-18:1) in the endoplasmic reticulum membrane. diacylglycerol acyltransferase (1-16:1, 2-16:1, 3-18:1), ER membrane (iso1) (EC 2.3.1.20, 2.3.1.22, 2.3.1.26), encoded by ARE1. PMID 22345606.
- oleoyl-CoA + diglyceride (1-16:1, 2-16:1) + 2.88156 Sterol O-acyltransferase 2 => CoA + triglyceride (1-16:1, 2-16:1, 3-18:1) in the endoplasmic reticulum membrane. diacylglycerol acyltransferase (1-16:1, 2-16:1, 3-18:1), ER membrane (iso2) (EC 2.3.1.20, 2.3.1.22, 2.3.1.26), encoded by ARE2. PMID 22345606.
- oleoyl-CoA + diglyceride (1-16:1, 2-16:1) + 0.931444 Diacylglycerol O-acyltransferase 1 => CoA + triglyceride (1-16:1, 2-16:1, 3-18:1) in the endoplasmic reticulum membrane. diacylglycerol acyltransferase (1-16:1, 2-16:1, 3-18:1), ER membrane (iso3) (EC 2.3.1.20, 2.3.1.22, 2.3.1.26), encoded by DGA1. PMID 22345606.
- diglyceride (1-18:0, 2-16:1) + phosphatidylcholine (1-18:0, 2-18:1) + 0.718602 Phospholipid:diacylglycerol acyltransferase => triglyceride (1-18:0, 2-16:1, 3-18:1) + 1-acylglycerophosphocholine (18:0) in the endoplasmic reticulum membrane. PC (1-18:0, 2-18:1) diacylglycerol (1-18:0, 2-16:1) acyltransferase, ER membrane (EC 2.3.1.158), encoded by LRO1. PMID 22345606.
- triglyceride (1-18:0, 2-16:1, 3-16:1) + 1-acylglycerophosphocholine (18:0) + 0.718602 Phospholipid:diacylglycerol acyltransferase => diglyceride (1-18:0, 2-16:1) + phosphatidylcholine (1-18:0, 2-16:1) in the endoplasmic reticulum membrane. PC (1-18:0, 2-16:1) diacylglycerol (1-18:0, 2-16:1) acyltransferase, ER membrane (rev) (EC 2.3.1.158), encoded by LRO1. PMID 22345606.
- diglyceride (1-18:0, 2-16:1) + phosphatidylethanolamine (1-16:0, 2-16:1) + 0.718602 Phospholipid:diacylglycerol acyltransferase => triglyceride (1-18:0, 2-16:1, 3-16:1) + 1-acylglycerophosphoethanolamine (16:0) in the endoplasmic reticulum membrane. PE (1-16:0, 2-16:1) diacylglycerol (1-18:0, 2-16:1) acyltransferase, ER membrane (EC 2.3.1.158), encoded by LRO1. PMID 22345606.
- triglyceride (1-18:0, 2-16:1, 3-16:1) + 1-acylglycerophosphoethanolamine (16:0) + 0.718602 Phospholipid:diacylglycerol acyltransferase => diglyceride (1-18:0, 2-16:1) + phosphatidylethanolamine (1-16:0, 2-16:1) in the endoplasmic reticulum membrane. PE (1-16:0, 2-16:1) diacylglycerol (1-18:0, 2-16:1) acyltransferase, ER membrane (rev) (EC 2.3.1.158), encoded by LRO1. PMID 22345606.
- diglyceride (1-18:0, 2-16:1) + phosphatidylethanolamine (1-16:1, 2-16:1) + 0.718602 Phospholipid:diacylglycerol acyltransferase => triglyceride (1-18:0, 2-16:1, 3-16:1) + 1-acylglycerophosphoethanolamine (16:1) in the endoplasmic reticulum membrane. PE (1-16:1, 2-16:1) diacylglycerol (1-18:0, 2-16:1) acyltransferase, ER membrane (EC 2.3.1.158), encoded by LRO1. PMID 22345606.
- triglyceride (1-18:0, 2-16:1, 3-16:1) + 1-acylglycerophosphoethanolamine (16:1) + 0.718602 Phospholipid:diacylglycerol acyltransferase => diglyceride (1-18:0, 2-16:1) + phosphatidylethanolamine (1-16:1, 2-16:1) in the endoplasmic reticulum membrane. PE (1-16:1, 2-16:1) diacylglycerol (1-18:0, 2-16:1) acyltransferase, ER membrane (rev) (EC 2.3.1.158), encoded by LRO1. PMID 22345606.
- diglyceride (1-18:0, 2-16:1) + phosphatidylethanolamine (1-18:0, 2-16:1) + 0.718602 Phospholipid:diacylglycerol acyltransferase => triglyceride (1-18:0, 2-16:1, 3-16:1) + 1-acylglycerophosphoethanolamine (18:0) in the endoplasmic reticulum membrane. PE (1-18:0, 2-16:1) diacylglycerol (1-18:0, 2-16:1) acyltransferase, ER membrane (EC 2.3.1.158), encoded by LRO1. PMID 22345606.
- triglyceride (1-18:0, 2-16:1, 3-16:1) + 1-acylglycerophosphoethanolamine (18:0) + 0.718602 Phospholipid:diacylglycerol acyltransferase => diglyceride (1-18:0, 2-16:1) + phosphatidylethanolamine (1-18:0, 2-16:1) in the endoplasmic reticulum membrane. PE (1-18:0, 2-16:1) diacylglycerol (1-18:0, 2-16:1) acyltransferase, ER membrane (rev) (EC 2.3.1.158), encoded by LRO1. PMID 22345606.
- diglyceride (1-18:0, 2-16:1) + phosphatidylethanolamine (1-18:1, 2-16:1) + 0.718602 Phospholipid:diacylglycerol acyltransferase => triglyceride (1-18:0, 2-16:1, 3-16:1) + 1-acylglycerophosphoethanolamine (18:1) in the endoplasmic reticulum membrane. PE (1-18:1, 2-16:1) diacylglycerol (1-18:0, 2-16:1) acyltransferase, ER membrane (EC 2.3.1.158), encoded by LRO1. PMID 22345606.
- triglyceride (1-18:0, 2-16:1, 3-16:1) + 1-acylglycerophosphoethanolamine (18:1) + 0.718602 Phospholipid:diacylglycerol acyltransferase => diglyceride (1-18:0, 2-16:1) + phosphatidylethanolamine (1-18:1, 2-16:1) in the endoplasmic reticulum membrane. PE (1-18:1, 2-16:1) diacylglycerol (1-18:0, 2-16:1) acyltransferase, ER membrane (rev) (EC 2.3.1.158), encoded by LRO1. PMID 22345606.
- diglyceride (1-18:0, 2-16:1) + phosphatidylethanolamine (1-16:0, 2-18:1) + 0.718602 Phospholipid:diacylglycerol acyltransferase => triglyceride (1-18:0, 2-16:1, 3-18:1) + 1-acylglycerophosphoethanolamine (16:0) in the endoplasmic reticulum membrane. PE (1-16:0, 2-18:1) diacylglycerol (1-18:0, 2-16:1) acyltransferase, ER membrane (EC 2.3.1.158), encoded by LRO1. PMID 22345606.
- triglyceride (1-18:0, 2-16:1, 3-18:1) + 1-acylglycerophosphoethanolamine (16:0) + 0.718602 Phospholipid:diacylglycerol acyltransferase => diglyceride (1-18:0, 2-16:1) + phosphatidylethanolamine (1-16:0, 2-18:1) in the endoplasmic reticulum membrane. PE (1-16:0, 2-18:1) diacylglycerol (1-18:0, 2-16:1) acyltransferase, ER membrane (rev) (EC 2.3.1.158), encoded by LRO1. PMID 22345606.
- diglyceride (1-18:0, 2-16:1) + phosphatidylethanolamine (1-16:1, 2-18:1) + 0.718602 Phospholipid:diacylglycerol acyltransferase => triglyceride (1-18:0, 2-16:1, 3-18:1) + 1-acylglycerophosphoethanolamine (16:1) in the endoplasmic reticulum membrane. PE (1-16:1, 2-18:1) diacylglycerol (1-18:0, 2-16:1) acyltransferase, ER membrane (EC 2.3.1.158), encoded by LRO1. PMID 22345606.
- triglyceride (1-18:0, 2-16:1, 3-18:1) + 1-acylglycerophosphoethanolamine (16:1) + 0.718602 Phospholipid:diacylglycerol acyltransferase => diglyceride (1-18:0, 2-16:1) + phosphatidylethanolamine (1-16:1, 2-18:1) in the endoplasmic reticulum membrane. PE (1-16:1, 2-18:1) diacylglycerol (1-18:0, 2-16:1) acyltransferase, ER membrane (rev) (EC 2.3.1.158), encoded by LRO1. PMID 22345606.
- diglyceride (1-18:0, 2-16:1) + phosphatidylethanolamine (1-18:0, 2-18:1) + 0.718602 Phospholipid:diacylglycerol acyltransferase => triglyceride (1-18:0, 2-16:1, 3-18:1) + 1-acylglycerophosphoethanolamine (18:0) in the endoplasmic reticulum membrane. PE (1-18:0, 2-18:1) diacylglycerol (1-18:0, 2-16:1) acyltransferase, ER membrane (EC 2.3.1.158), encoded by LRO1. PMID 22345606.
- triglyceride (1-18:0, 2-16:1, 3-18:1) + 1-acylglycerophosphoethanolamine (18:0) + 0.718602 Phospholipid:diacylglycerol acyltransferase => diglyceride (1-18:0, 2-16:1) + phosphatidylethanolamine (1-18:0, 2-18:1) in the endoplasmic reticulum membrane. PE (1-18:0, 2-18:1) diacylglycerol (1-18:0, 2-16:1) acyltransferase, ER membrane (rev) (EC 2.3.1.158), encoded by LRO1. PMID 22345606.
- diglyceride (1-18:0, 2-16:1) + phosphatidylethanolamine (1-18:1, 2-18:1) + 0.718602 Phospholipid:diacylglycerol acyltransferase => triglyceride (1-18:0, 2-16:1, 3-18:1) + 1-acylglycerophosphoethanolamine (18:1) in the endoplasmic reticulum membrane. PE (1-18:1, 2-18:1) diacylglycerol (1-18:0, 2-16:1) acyltransferase, ER membrane (EC 2.3.1.158), encoded by LRO1. PMID 22345606.
- triglyceride (1-18:0, 2-16:1, 3-18:1) + 1-acylglycerophosphoethanolamine (18:1) + 0.718602 Phospholipid:diacylglycerol acyltransferase => diglyceride (1-18:0, 2-16:1) + phosphatidylethanolamine (1-18:1, 2-18:1) in the endoplasmic reticulum membrane. PE (1-18:1, 2-18:1) diacylglycerol (1-18:0, 2-16:1) acyltransferase, ER membrane (rev) (EC 2.3.1.158), encoded by LRO1. PMID 22345606.
- diglyceride (1-18:0, 2-16:1) + phosphatidylcholine (1-16:0, 2-16:1) + 0.718602 Phospholipid:diacylglycerol acyltransferase => triglyceride (1-18:0, 2-16:1, 3-16:1) + 1-acylglycerophosphocholine (16:0) in the endoplasmic reticulum membrane. PC (1-16:0, 2-16:1) diacylglycerol (1-18:0, 2-16:1) acyltransferase, ER membrane (EC 2.3.1.158), encoded by LRO1. PMID 22345606.
- triglyceride (1-18:0, 2-16:1, 3-16:1) + 1-acylglycerophosphocholine (16:0) + 0.718602 Phospholipid:diacylglycerol acyltransferase => diglyceride (1-18:0, 2-16:1) + phosphatidylcholine (1-16:0, 2-16:1) in the endoplasmic reticulum membrane. PC (1-16:0, 2-16:1) diacylglycerol (1-18:0, 2-16:1) acyltransferase, ER membrane (rev) (EC 2.3.1.158), encoded by LRO1. PMID 22345606.
- diglyceride (1-18:0, 2-16:1) + phosphatidylcholine (1-16:1, 2-16:1) + 0.718602 Phospholipid:diacylglycerol acyltransferase => triglyceride (1-18:0, 2-16:1, 3-16:1) + 1-acylglycerophosphocholine (16:1) in the endoplasmic reticulum membrane. PC (1-16:1, 2-16:1) diacylglycerol (1-18:0, 2-16:1) acyltransferase, ER membrane (EC 2.3.1.158), encoded by LRO1. PMID 22345606.
- triglyceride (1-18:0, 2-16:1, 3-16:1) + 1-acylglycerophosphocholine (16:1) + 0.718602 Phospholipid:diacylglycerol acyltransferase => diglyceride (1-18:0, 2-16:1) + phosphatidylcholine (1-16:1, 2-16:1) in the endoplasmic reticulum membrane. PC (1-16:1, 2-16:1) diacylglycerol (1-18:0, 2-16:1) acyltransferase, ER membrane (rev) (EC 2.3.1.158), encoded by LRO1. PMID 22345606.
- diglyceride (1-18:0, 2-16:1) + phosphatidylcholine (1-18:0, 2-16:1) + 0.718602 Phospholipid:diacylglycerol acyltransferase => triglyceride (1-18:0, 2-16:1, 3-16:1) + 1-acylglycerophosphocholine (18:0) in the endoplasmic reticulum membrane. PC (1-18:0, 2-16:1) diacylglycerol (1-18:0, 2-16:1) acyltransferase, ER membrane (EC 2.3.1.158), encoded by LRO1. PMID 22345606.
- triglyceride (1-18:0, 2-16:1, 3-18:1) + 1-acylglycerophosphocholine (18:0) + 0.718602 Phospholipid:diacylglycerol acyltransferase => diglyceride (1-18:0, 2-16:1) + phosphatidylcholine (1-18:0, 2-18:1) in the endoplasmic reticulum membrane. PC (1-18:0, 2-18:1) diacylglycerol (1-18:0, 2-16:1) acyltransferase, ER membrane (rev) (EC 2.3.1.158), encoded by LRO1. PMID 22345606.
- diglyceride (1-18:0, 2-16:1) + phosphatidylcholine (1-18:1, 2-16:1) + 0.718602 Phospholipid:diacylglycerol acyltransferase => triglyceride (1-18:0, 2-16:1, 3-16:1) + 1-acylglycerophosphocholine (18:1) in the endoplasmic reticulum membrane. PC (1-18:1, 2-16:1) diacylglycerol (1-18:0, 2-16:1) acyltransferase, ER membrane (EC 2.3.1.158), encoded by LRO1. PMID 22345606.
- triglyceride (1-18:0, 2-16:1, 3-16:1) + 1-acylglycerophosphocholine (18:1) + 0.718602 Phospholipid:diacylglycerol acyltransferase => diglyceride (1-18:0, 2-16:1) + phosphatidylcholine (1-18:1, 2-16:1) in the endoplasmic reticulum membrane. PC (1-18:1, 2-16:1) diacylglycerol (1-18:0, 2-16:1) acyltransferase, ER membrane (rev) (EC 2.3.1.158), encoded by LRO1. PMID 22345606.
- diglyceride (1-18:0, 2-16:1) + phosphatidylcholine (1-16:0, 2-18:1) + 0.718602 Phospholipid:diacylglycerol acyltransferase => triglyceride (1-18:0, 2-16:1, 3-18:1) + 1-acylglycerophosphocholine (16:0) in the endoplasmic reticulum membrane. PC (1-16:0, 2-18:1) diacylglycerol (1-18:0, 2-16:1) acyltransferase, ER membrane (EC 2.3.1.158), encoded by LRO1. PMID 22345606.
- triglyceride (1-18:0, 2-16:1, 3-18:1) + 1-acylglycerophosphocholine (16:0) + 0.718602 Phospholipid:diacylglycerol acyltransferase => diglyceride (1-18:0, 2-16:1) + phosphatidylcholine (1-16:0, 2-18:1) in the endoplasmic reticulum membrane. PC (1-16:0, 2-18:1) diacylglycerol (1-18:0, 2-16:1) acyltransferase, ER membrane (rev) (EC 2.3.1.158), encoded by LRO1. PMID 22345606.
- diglyceride (1-18:0, 2-16:1) + phosphatidylcholine (1-16:1, 2-18:1) + 0.718602 Phospholipid:diacylglycerol acyltransferase => triglyceride (1-18:0, 2-16:1, 3-18:1) + 1-acylglycerophosphocholine (16:1) in the endoplasmic reticulum membrane. PC (1-16:1, 2-18:1) diacylglycerol (1-18:0, 2-16:1) acyltransferase, ER membrane (EC 2.3.1.158), encoded by LRO1. PMID 22345606.
- triglyceride (1-18:0, 2-16:1, 3-18:1) + 1-acylglycerophosphocholine (16:1) + 0.718602 Phospholipid:diacylglycerol acyltransferase => diglyceride (1-18:0, 2-16:1) + phosphatidylcholine (1-16:1, 2-18:1) in the endoplasmic reticulum membrane. PC (1-16:1, 2-18:1) diacylglycerol (1-18:0, 2-16:1) acyltransferase, ER membrane (rev) (EC 2.3.1.158), encoded by LRO1. PMID 22345606.
- diglyceride (1-18:0, 2-16:1) + phosphatidylcholine (1-18:1, 2-18:1) + 0.718602 Phospholipid:diacylglycerol acyltransferase => triglyceride (1-18:0, 2-16:1, 3-18:1) + 1-acylglycerophosphocholine (18:1) in the endoplasmic reticulum membrane. PC (1-18:1, 2-18:1) diacylglycerol (1-18:0, 2-16:1) acyltransferase, ER membrane (EC 2.3.1.158), encoded by LRO1. PMID 22345606.
- triglyceride (1-18:0, 2-16:1, 3-18:1) + 1-acylglycerophosphocholine (18:1) + 0.718602 Phospholipid:diacylglycerol acyltransferase => diglyceride (1-18:0, 2-16:1) + phosphatidylcholine (1-18:1, 2-18:1) in the endoplasmic reticulum membrane. PC (1-18:1, 2-18:1) diacylglycerol (1-18:0, 2-16:1) acyltransferase, ER membrane (rev) (EC 2.3.1.158), encoded by LRO1. PMID 22345606.
- palmitoyl-CoA + diglyceride (1-18:0, 2-16:1) + 7.77142 Sterol O-acyltransferase 1 => CoA + triglyceride (1-18:0, 2-16:1, 3-16:0) in the endoplasmic reticulum membrane. diacylglycerol acyltransferase (1-18:0, 2-16:1, 3-16:0), ER membrane (iso1) (EC 2.3.1.20, 2.3.1.22, 2.3.1.26), encoded by ARE1. PMID 22345606.
- palmitoyl-CoA + diglyceride (1-18:0, 2-16:1) + 2.88156 Sterol O-acyltransferase 2 => CoA + triglyceride (1-18:0, 2-16:1, 3-16:0) in the endoplasmic reticulum membrane. diacylglycerol acyltransferase (1-18:0, 2-16:1, 3-16:0), ER membrane (iso2) (EC 2.3.1.20, 2.3.1.22, 2.3.1.26), encoded by ARE2. PMID 22345606.
- palmitoyl-CoA + diglyceride (1-18:0, 2-16:1) + 0.931444 Diacylglycerol O-acyltransferase 1 => CoA + triglyceride (1-18:0, 2-16:1, 3-16:0) in the endoplasmic reticulum membrane. diacylglycerol acyltransferase (1-18:0, 2-16:1, 3-16:0), ER membrane (iso3) (EC 2.3.1.20, 2.3.1.22, 2.3.1.26), encoded by DGA1. PMID 22345606.
- palmitoleoyl-CoA(4-) + diglyceride (1-18:0, 2-16:1) + 7.77142 Sterol O-acyltransferase 1 => CoA + triglyceride (1-18:0, 2-16:1, 3-16:1) in the endoplasmic reticulum membrane. diacylglycerol acyltransferase (1-18:0, 2-16:1, 3-16:1), ER membrane (iso1) (EC 2.3.1.20, 2.3.1.22, 2.3.1.26), encoded by ARE1. PMID 22345606.
- palmitoleoyl-CoA(4-) + diglyceride (1-18:0, 2-16:1) + 2.88156 Sterol O-acyltransferase 2 => CoA + triglyceride (1-18:0, 2-16:1, 3-16:1) in the endoplasmic reticulum membrane. diacylglycerol acyltransferase (1-18:0, 2-16:1, 3-16:1), ER membrane (iso2) (EC 2.3.1.20, 2.3.1.22, 2.3.1.26), encoded by ARE2. PMID 22345606.
- palmitoleoyl-CoA(4-) + diglyceride (1-18:0, 2-16:1) + 0.931444 Diacylglycerol O-acyltransferase 1 => CoA + triglyceride (1-18:0, 2-16:1, 3-16:1) in the endoplasmic reticulum membrane. diacylglycerol acyltransferase (1-18:0, 2-16:1, 3-16:1), ER membrane (iso3) (EC 2.3.1.20, 2.3.1.22, 2.3.1.26), encoded by DGA1. PMID 22345606.
- stearoyl-CoA + diglyceride (1-18:0, 2-16:1) + 7.77142 Sterol O-acyltransferase 1 => CoA + triglyceride (1-18:0, 2-16:1, 3-18:0) in the endoplasmic reticulum membrane. diacylglycerol acyltransferase (1-18:0, 2-16:1, 3-18:0), ER membrane (iso1) (EC 2.3.1.20, 2.3.1.22, 2.3.1.26), encoded by ARE1. PMID 22345606.
- stearoyl-CoA + diglyceride (1-18:0, 2-16:1) + 2.88156 Sterol O-acyltransferase 2 => CoA + triglyceride (1-18:0, 2-16:1, 3-18:0) in the endoplasmic reticulum membrane. diacylglycerol acyltransferase (1-18:0, 2-16:1, 3-18:0), ER membrane (iso2) (EC 2.3.1.20, 2.3.1.22, 2.3.1.26), encoded by ARE2. PMID 22345606.
- stearoyl-CoA + diglyceride (1-18:0, 2-16:1) + 0.931444 Diacylglycerol O-acyltransferase 1 => CoA + triglyceride (1-18:0, 2-16:1, 3-18:0) in the endoplasmic reticulum membrane. diacylglycerol acyltransferase (1-18:0, 2-16:1, 3-18:0), ER membrane (iso3) (EC 2.3.1.20, 2.3.1.22, 2.3.1.26), encoded by DGA1. PMID 22345606.
- oleoyl-CoA + diglyceride (1-18:0, 2-16:1) + 7.77142 Sterol O-acyltransferase 1 => CoA + triglyceride (1-18:0, 2-16:1, 3-18:1) in the endoplasmic reticulum membrane. diacylglycerol acyltransferase (1-18:0, 2-16:1, 3-18:1), ER membrane (iso1) (EC 2.3.1.20, 2.3.1.22, 2.3.1.26), encoded by ARE1. PMID 22345606.
- oleoyl-CoA + diglyceride (1-18:0, 2-16:1) + 2.88156 Sterol O-acyltransferase 2 => CoA + triglyceride (1-18:0, 2-16:1, 3-18:1) in the endoplasmic reticulum membrane. diacylglycerol acyltransferase (1-18:0, 2-16:1, 3-18:1), ER membrane (iso2) (EC 2.3.1.20, 2.3.1.22, 2.3.1.26), encoded by ARE2. PMID 22345606.
- oleoyl-CoA + diglyceride (1-18:0, 2-16:1) + 0.931444 Diacylglycerol O-acyltransferase 1 => CoA + triglyceride (1-18:0, 2-16:1, 3-18:1) in the endoplasmic reticulum membrane. diacylglycerol acyltransferase (1-18:0, 2-16:1, 3-18:1), ER membrane (iso3) (EC 2.3.1.20, 2.3.1.22, 2.3.1.26), encoded by DGA1. PMID 22345606.
- diglyceride (1-18:1, 2-16:1) + phosphatidylcholine (1-18:1, 2-18:1) + 0.718602 Phospholipid:diacylglycerol acyltransferase => triglyceride (1-18:1, 2-16:1, 3-18:1) + 1-acylglycerophosphocholine (18:1) in the endoplasmic reticulum membrane. PC (1-18:1, 2-18:1) diacylglycerol (1-18:1, 2-16:1) acyltransferase, ER membrane (EC 2.3.1.158), encoded by LRO1. PMID 22345606.
- triglyceride (1-18:1, 2-16:1, 3-16:1) + 1-acylglycerophosphocholine (18:1) + 0.718602 Phospholipid:diacylglycerol acyltransferase => diglyceride (1-18:1, 2-16:1) + phosphatidylcholine (1-18:1, 2-16:1) in the endoplasmic reticulum membrane. PC (1-18:1, 2-16:1) diacylglycerol (1-18:1, 2-16:1) acyltransferase, ER membrane (rev) (EC 2.3.1.158), encoded by LRO1. PMID 22345606.
- diglyceride (1-18:1, 2-16:1) + phosphatidylethanolamine (1-16:0, 2-16:1) + 0.718602 Phospholipid:diacylglycerol acyltransferase => triglyceride (1-18:1, 2-16:1, 3-16:1) + 1-acylglycerophosphoethanolamine (16:0) in the endoplasmic reticulum membrane. PE (1-16:0, 2-16:1) diacylglycerol (1-18:1, 2-16:1) acyltransferase, ER membrane (EC 2.3.1.158), encoded by LRO1. PMID 22345606.
- triglyceride (1-18:1, 2-16:1, 3-16:1) + 1-acylglycerophosphoethanolamine (16:0) + 0.718602 Phospholipid:diacylglycerol acyltransferase => diglyceride (1-18:1, 2-16:1) + phosphatidylethanolamine (1-16:0, 2-16:1) in the endoplasmic reticulum membrane. PE (1-16:0, 2-16:1) diacylglycerol (1-18:1, 2-16:1) acyltransferase, ER membrane (rev) (EC 2.3.1.158), encoded by LRO1. PMID 22345606.
- diglyceride (1-18:1, 2-16:1) + phosphatidylethanolamine (1-16:1, 2-16:1) + 0.718602 Phospholipid:diacylglycerol acyltransferase => triglyceride (1-18:1, 2-16:1, 3-16:1) + 1-acylglycerophosphoethanolamine (16:1) in the endoplasmic reticulum membrane. PE (1-16:1, 2-16:1) diacylglycerol (1-18:1, 2-16:1) acyltransferase, ER membrane (EC 2.3.1.158), encoded by LRO1. PMID 22345606.
- triglyceride (1-18:1, 2-16:1, 3-16:1) + 1-acylglycerophosphoethanolamine (16:1) + 0.718602 Phospholipid:diacylglycerol acyltransferase => diglyceride (1-18:1, 2-16:1) + phosphatidylethanolamine (1-16:1, 2-16:1) in the endoplasmic reticulum membrane. PE (1-16:1, 2-16:1) diacylglycerol (1-18:1, 2-16:1) acyltransferase, ER membrane (rev) (EC 2.3.1.158), encoded by LRO1. PMID 22345606.
- diglyceride (1-18:1, 2-16:1) + phosphatidylethanolamine (1-18:0, 2-16:1) + 0.718602 Phospholipid:diacylglycerol acyltransferase => triglyceride (1-18:1, 2-16:1, 3-16:1) + 1-acylglycerophosphoethanolamine (18:0) in the endoplasmic reticulum membrane. PE (1-18:0, 2-16:1) diacylglycerol (1-18:1, 2-16:1) acyltransferase, ER membrane (EC 2.3.1.158), encoded by LRO1. PMID 22345606.
- triglyceride (1-18:1, 2-16:1, 3-16:1) + 1-acylglycerophosphoethanolamine (18:0) + 0.718602 Phospholipid:diacylglycerol acyltransferase => diglyceride (1-18:1, 2-16:1) + phosphatidylethanolamine (1-18:0, 2-16:1) in the endoplasmic reticulum membrane. PE (1-18:0, 2-16:1) diacylglycerol (1-18:1, 2-16:1) acyltransferase, ER membrane (rev) (EC 2.3.1.158), encoded by LRO1. PMID 22345606.
- diglyceride (1-18:1, 2-16:1) + phosphatidylethanolamine (1-18:1, 2-16:1) + 0.718602 Phospholipid:diacylglycerol acyltransferase => triglyceride (1-18:1, 2-16:1, 3-16:1) + 1-acylglycerophosphoethanolamine (18:1) in the endoplasmic reticulum membrane. PE (1-18:1, 2-16:1) diacylglycerol (1-18:1, 2-16:1) acyltransferase, ER membrane (EC 2.3.1.158), encoded by LRO1. PMID 22345606.
- triglyceride (1-18:1, 2-16:1, 3-16:1) + 1-acylglycerophosphoethanolamine (18:1) + 0.718602 Phospholipid:diacylglycerol acyltransferase => diglyceride (1-18:1, 2-16:1) + phosphatidylethanolamine (1-18:1, 2-16:1) in the endoplasmic reticulum membrane. PE (1-18:1, 2-16:1) diacylglycerol (1-18:1, 2-16:1) acyltransferase, ER membrane (rev) (EC 2.3.1.158), encoded by LRO1. PMID 22345606.
- diglyceride (1-18:1, 2-16:1) + phosphatidylethanolamine (1-16:0, 2-18:1) + 0.718602 Phospholipid:diacylglycerol acyltransferase => triglyceride (1-18:1, 2-16:1, 3-18:1) + 1-acylglycerophosphoethanolamine (16:0) in the endoplasmic reticulum membrane. PE (1-16:0, 2-18:1) diacylglycerol (1-18:1, 2-16:1) acyltransferase, ER membrane (EC 2.3.1.158), encoded by LRO1. PMID 22345606.
- triglyceride (1-18:1, 2-16:1, 3-18:1) + 1-acylglycerophosphoethanolamine (16:0) + 0.718602 Phospholipid:diacylglycerol acyltransferase => diglyceride (1-18:1, 2-16:1) + phosphatidylethanolamine (1-16:0, 2-18:1) in the endoplasmic reticulum membrane. PE (1-16:0, 2-18:1) diacylglycerol (1-18:1, 2-16:1) acyltransferase, ER membrane (rev) (EC 2.3.1.158), encoded by LRO1. PMID 22345606.
- diglyceride (1-18:1, 2-16:1) + phosphatidylethanolamine (1-16:1, 2-18:1) + 0.718602 Phospholipid:diacylglycerol acyltransferase => triglyceride (1-18:1, 2-16:1, 3-18:1) + 1-acylglycerophosphoethanolamine (16:1) in the endoplasmic reticulum membrane. PE (1-16:1, 2-18:1) diacylglycerol (1-18:1, 2-16:1) acyltransferase, ER membrane (EC 2.3.1.158), encoded by LRO1. PMID 22345606.
- triglyceride (1-18:1, 2-16:1, 3-18:1) + 1-acylglycerophosphoethanolamine (16:1) + 0.718602 Phospholipid:diacylglycerol acyltransferase => diglyceride (1-18:1, 2-16:1) + phosphatidylethanolamine (1-16:1, 2-18:1) in the endoplasmic reticulum membrane. PE (1-16:1, 2-18:1) diacylglycerol (1-18:1, 2-16:1) acyltransferase, ER membrane (rev) (EC 2.3.1.158), encoded by LRO1. PMID 22345606.
- diglyceride (1-18:1, 2-16:1) + phosphatidylethanolamine (1-18:0, 2-18:1) + 0.718602 Phospholipid:diacylglycerol acyltransferase => triglyceride (1-18:1, 2-16:1, 3-18:1) + 1-acylglycerophosphoethanolamine (18:0) in the endoplasmic reticulum membrane. PE (1-18:0, 2-18:1) diacylglycerol (1-18:1, 2-16:1) acyltransferase, ER membrane (EC 2.3.1.158), encoded by LRO1. PMID 22345606.
- triglyceride (1-18:1, 2-16:1, 3-18:1) + 1-acylglycerophosphoethanolamine (18:0) + 0.718602 Phospholipid:diacylglycerol acyltransferase => diglyceride (1-18:1, 2-16:1) + phosphatidylethanolamine (1-18:0, 2-18:1) in the endoplasmic reticulum membrane. PE (1-18:0, 2-18:1) diacylglycerol (1-18:1, 2-16:1) acyltransferase, ER membrane (rev) (EC 2.3.1.158), encoded by LRO1. PMID 22345606.